carve_LBmedium_gram_Btheta (inestm28/BioinformaticsDissertation2022): Alternate Carbon, Levulinate Metabolism
Organism: an organism or community that the file does not name
7 reactions and 1 gene.
The model file names no subsystems; reactions are grouped by the subsystem or pathway that their identifiers have in BiGG, VMH, KEGG or MetaCyc, so a group may be only a fragment of its pathway.

reaction | equation | compartment | EC | gene rule | PMID
Levulinate CoA ligase | 4 Oxopentanoate + ATP + CoA => 4 Oxopentanoyl CoA + AMP + Diphosphate | cytosol | - | - | -
4 Oxopentanoyl CoA 4 dehydrogenase (NAD) | 4 Oxopentanoyl CoA + H+ + NADH => 4 Hydroxypentanoyl CoA + NAD+ | cytosol | - | WP_008762343.1 | -
4 Hydroxypentanoyl CoA kinase | 4 Hydroxypentanoyl CoA + ATP => 4 Phosphooxypentanoyl CoA + ADP + H+ | cytosol | - | - | -
4 (Phosphooxy pentanoyl CoA mutase | 4 Phosphooxypentanoyl CoA => 3 Pentenoyl CoA + Phosphate | cytosol | - | - | -
4 (Phosphooxy pentanoyl CoA mutase | 3 Pentenoyl CoA <=> 2 Pentenoyl CoA | cytosol | - | - | -
4 (Phosphooxy pentanoyl CoA mutase | 2 Pentenoyl CoA + H2O => 3-Hydroxypentoyl-CoA | cytosol | - | - | -
4 Oxopentanoyl CoA 4 dehydrogenase (NADP) | 4 Oxopentanoyl CoA + H+ + NADPH => 4 Hydroxypentanoyl CoA + NADP+ | cytosol | - | WP_008762343.1 | -